Transport in an organism or community that the file does not name (part 1 of 2)
Subsystem of P3_C1 (Mvgnu/glyclact), a genome-scale metabolic model of an organism or community that the file does not name. It holds 166 reactions and 163 genes.
The model file names no subsystems; reactions are grouped by the subsystem or pathway that their identifiers have in BiGG, VMH, KEGG or MetaCyc, so a group may be only a fragment of its pathway.

1. 2 hydroxy 3 methylbutanoate transport (2H3MBt)
   2 hydroxy 3 methyl butanoate [cytosol] + H+ [cytosol] -> 2 hydroxy 3 methyl butanoate [extracellular space] + H+ [extracellular space]

2. 2 hydroxy 3 methylpentanoate transport (2H3MPt)
   2 hydroxy 3 methyl pentanoate [cytosol] + H+ [cytosol] -> 2 hydroxy 3 methyl pentanoate [extracellular space] + H+ [extracellular space]

3. 2  hydroxymethyl phenol transport inout via proton symport (2HXMPt6)
   2 Hydroxymethyl phenol [extracellular space] + H+ [extracellular space] <-> 2 Hydroxymethyl phenol [cytosol] + H+ [cytosol]
   MetaNetX MNXR94804

4. 2-Oxobutanoate transport (transport mechanism unknown - evidence from biolog data) (2OBUT_Et)
   2-Oxobutanoate [extracellular space] <-> 2-Oxobutanoate [cytosol]

5. 2 Phosphoglycolate transport inout via proton symport (2PGLYCt6)
   2-Phosphoglycolate [extracellular space] + H+ [extracellular space] <-> 2-Phosphoglycolate [cytosol] + H+ [cytosol]
   MetaNetX MNXR94822

6. 3  CMP transport in via proton symport (3CMPt6)
   3 CMP [extracellular space] + H+ [extracellular space] -> 3 CMP [cytosol] + H+ [cytosol]
   MetaNetX MNXR94860

7. 3GMP transport via diffusion (extracellular to cytoplasm) (3GMPtex_1)
   Guanosine 3 phosphate [extracellular space] <-> Guanosine 3 phosphate [cytosol]

8. 3 methylbutanoic acid transport H symport (3MBAt6)
   3 methylbutanoic acid [cytosol] + H+ [cytosol] <-> 3 methylbutanoic acid [extracellular space] + H+ [extracellular space]

9. 3  UMP transport in via proton symport (3UMPt6)
   3 UMP [extracellular space] + H+ [extracellular space] -> 3 UMP [cytosol] + H+ [cytosol]
   MetaNetX MNXR94982

10. Trans-4-Hydroxy-L-proline transport (transport mechanism unknown - evidence from biolog data) (4HPRO_LT_Et)
   Trans 4 Hydroxy L proline [extracellular space] <-> Trans 4 Hydroxy L proline [cytosol]

11. N-Acetyl-D-glucosamine transport via PEP:Pyr PTS (ACGApts)
   N-Acetyl-D-glucosamine [extracellular space] + Phosphoenolpyruvate [cytosol] -> N-Acetyl-D-glucosamine 6-phosphate [cytosol] + Pyruvate [cytosol]
   Genes: JPAIHIEJ_00450 and JPAIHIEJ_00451
   MetaNetX MNXR95253

12. Galactose transport via PTS (GALpts)
   D-Galactose [extracellular space] + Phosphoenolpyruvate [cytosol] <-> D-Galactose 6-phosphate [cytosol] + Pyruvate [cytosol]
   Genes: JPAIHIEJ_02218

13. Lactose transport via PEP:Pyr PTS (LACpts)
   Lactose [extracellular space] + Phosphoenolpyruvate [cytosol] <-> Lactose-6-phosphate [cytosol] + Pyruvate [cytosol]
   Genes: JPAIHIEJ_02218
   MetaNetX MNXR101001

14. N acetyl D mannosamine proton symport (ACMANAt2)
   N-Acetyl-D-mannosamine [extracellular space] + H+ [extracellular space] -> N-Acetyl-D-mannosamine [cytosol] + H+ [cytosol]
   MetaNetX MNXR95276

15. Dipeptide transport via ABC system ala-gln (ALAGLNtr)
   Ala-Gln [extracellular space] + ATP [cytosol] + H2O [cytosol] -> ADP [cytosol] + Ala-Gln [cytosol] + H+ [cytosol] + Phosphate [cytosol]
   Genes: JPAIHIEJ_02066

16. Dipeptide transport via ABC system ala-gly (ALAGLYtr)
   L-alanylglycine [extracellular space] + ATP [cytosol] + H2O [cytosol] -> ADP [cytosol] + L-alanylglycine [cytosol] + H+ [cytosol] + Phosphate [cytosol]
   Genes: JPAIHIEJ_02066

17. Dipeptide transport via ABC system ala-his (ALAHIStr)
   Ala-His [extracellular space] + ATP [cytosol] + H2O [cytosol] -> ADP [cytosol] + Ala-His [cytosol] + H+ [cytosol] + Phosphate [cytosol]
   Genes: JPAIHIEJ_02066

18. Dipeptide transport via ABC system ala-leu (ALALEUt)
   Ala-Leu [extracellular space] + ATP [cytosol] + H2O [cytosol] -> ADP [cytosol] + Ala-Leu [cytosol] + H+ [cytosol] + Phosphate [cytosol]
   Genes: JPAIHIEJ_02066

19. Dipeptide transport via ABC system ala-thr (ALATHRtr)
   Ala-L-Thr-L [extracellular space] + ATP [cytosol] + H2O [cytosol] -> ADP [cytosol] + Ala-L-Thr-L [cytosol] + H+ [cytosol] + Phosphate [cytosol]
   Genes: JPAIHIEJ_02066

20. L-alanine transport via ABC system (ALAabc)
   L-Alanine [extracellular space] + ATP [cytosol] + H2O [cytosol] -> ADP [cytosol] + L-Alanine [cytosol] + H+ [cytosol] + Phosphate [cytosol]
   Genes: JPAIHIEJ_00497 or JPAIHIEJ_00543 or JPAIHIEJ_01506
   MetaNetX MNXR95703

21. D-Allose transport (transport mechanism unknown - evidence from biolog data) (ALL_D_Et)
   D-Allose [extracellular space] <-> D-Allose [cytosol]

22. AMP transport inout via proton symport (AMPt6)
   AMP [extracellular space] + H+ [extracellular space] -> AMP [cytosol] + H+ [cytosol]
   MetaNetX MNXR95831

23. Arbutin transport via PEPPyr PTS (ARBTpts)
   Arbutin [extracellular space] + Phosphoenolpyruvate [cytosol] -> Arbutin 6-phosphate [cytosol] + Pyruvate [cytosol]
   Genes: JPAIHIEJ_00052
   Rhea 34943, 34944; MetaNetX MNXR95932

24. L-arabinose transport via ABC system (ARBabc), EC 3.6.3.17
   L-Arabinose [extracellular space] + ATP [cytosol] + H2O [cytosol] -> ADP [cytosol] + L-Arabinose [cytosol] + H+ [cytosol] + Phosphate [cytosol]
   Genes: JPAIHIEJ_01657
   MetaNetX MNXR95935

25. L-arabinose transport via proton symport (ARBt2r)
   L-Arabinose [extracellular space] + H+ [extracellular space] -> L-Arabinose [cytosol] + H+ [cytosol]
   Genes: JPAIHIEJ_01646 or JPAIHIEJ_02087
   MetaNetX MNXR95936

26. Arginineornithine antiporter (ARGORNt3)
   L-Arginine [extracellular space] + L Ornithine [cytosol] <-> L-Arginine [cytosol] + L Ornithine [extracellular space]
   Genes: JPAIHIEJ_01127 or JPAIHIEJ_01131

27. L-ascorbate transport via PEP:Pyr PTS (ASCBpts)
   L-Ascorbate [extracellular space] + Phosphoenolpyruvate [cytosol] -> L-ascorbate-6-phosphate [cytosol] + Pyruvate [cytosol]
   Genes: JPAIHIEJ_00792 and JPAIHIEJ_00793

28. Arsenite transport via diffusion (extracellular to cytoplasm) (ASO3tex_1)
   Arsenite [cytosol] <-> Arsenite [extracellular space]

29. L-aspartate transport via ABC system (ASPabc), EC 3.6.3.21
   L-Aspartate [extracellular space] + ATP [cytosol] + H2O [cytosol] -> ADP [cytosol] + L-Aspartate [cytosol] + H+ [cytosol] + Phosphate [cytosol]
   Genes: JPAIHIEJ_00543 or JPAIHIEJ_01506 or JPAIHIEJ_02575
   Rhea 29039, 29040; MetaNetX MNXR96103

30. Beta Alanine transport in via proton symport (BALAt2r)
   Beta-Alanine [extracellular space] + H+ [extracellular space] -> Beta-Alanine [cytosol] + H+ [cytosol]
   Genes: JPAIHIEJ_02378
   Rhea 29459, 29460; MetaNetX MNXR96212

31. R R  butanediol transport (BTDt_RR)
   R R 2 3 Butanediol [cytosol] <-> R R 2 3 Butanediol [extracellular space]
   MetaNetX MNXR96329

32. Biotin ABC transporter (BTNt)
   ATP [cytosol] + Biotin [extracellular space] + H2O [cytosol] -> ADP [cytosol] + Biotin [cytosol] + H+ [cytosol] + Phosphate [cytosol]
   Genes: JPAIHIEJ_00205 and JPAIHIEJ_00206 and JPAIHIEJ_00208 and JPAIHIEJ_00956

33. Calcium efflux  via ABC system (CA2abc1), EC 3.6.3.8
   ATP [cytosol] + Calcium [cytosol] + H2O [cytosol] -> ADP [cytosol] + Calcium [extracellular space] + H+ [cytosol] + Phosphate [cytosol]
   Genes: JPAIHIEJ_01703
   Rhea 18105, 18106; MetaNetX MNXR96435

34. Cadmium transport out via ABC system (CD2abc1), EC 3.6.3.3, 3.6.3.46
   ATP [cytosol] + Cadmium [cytosol] + H2O [cytosol] -> ADP [cytosol] + Cadmium [extracellular space] + H+ [cytosol] + Phosphate [cytosol]
   Genes: JPAIHIEJ_00473 or JPAIHIEJ_02305
   Rhea 12132, 12133; MetaNetX MNXR96495

35. Cadminum transport out via antiport (CD2t4)
   Cadmium [cytosol] + H+ [extracellular space] + Potassium [extracellular space] -> Cadmium [extracellular space] + H+ [cytosol] + Potassium [cytosol]
   Genes: JPAIHIEJ_00771
   MetaNetX MNXR96498

36. Potassium transport via uniport (facilitated diffusion) (Kt1)
   Potassium [extracellular space] <-> Potassium [cytosol]
   Genes: JPAIHIEJ_02320
   Rhea 29463, 29464; MetaNetX MNXR100950

37. Methanethiol diffusion (CH4St)
   Methanethiol [extracellular space] <-> Methanethiol [cytosol]
   MetaNetX MNXR96663

38. Choline sulfate transport in via ABC system (CHOLSabc_1)
   ATP [cytosol] + Choline sulfate [extracellular space] + H2O [cytosol] -> ADP [cytosol] + Choline sulfate [cytosol] + H+ [cytosol] + Phosphate [cytosol]
   Genes: JPAIHIEJ_01533
   MetaNetX MNXR96706

39. COAt
   Coenzyme A [extracellular space] <-> Coenzyme A [cytosol]
   MetaNetX MNXR96815

40. L-carnitine transport via ABC system (CRNabc)
   ATP [cytosol] + L-Carnitine [extracellular space] + H2O [cytosol] -> ADP [cytosol] + L-Carnitine [cytosol] + H+ [cytosol] + Phosphate [cytosol]
   Genes: JPAIHIEJ_01533
   Rhea 38719, 38720; MetaNetX MNXR96905

41. Crotonobetaine transport in via ABC system (CTBTabc)
   ATP [cytosol] + Crotonobetaine [extracellular space] + H2O [cytosol] -> ADP [cytosol] + Crotonobetaine [cytosol] + H+ [cytosol] + Phosphate [cytosol]
   Genes: JPAIHIEJ_01533
   MetaNetX MNXR96938

42. L-cysteine transport via ABC system (CYSabc), EC 3.6.3.21
   ATP [cytosol] + L-Cysteine [extracellular space] + H2O [cytosol] -> ADP [cytosol] + L-Cysteine [cytosol] + H+ [cytosol] + Phosphate [cytosol]
   Genes: JPAIHIEJ_00543 or JPAIHIEJ_01506 or (JPAIHIEJ_01504 and JPAIHIEJ_01505 and JPAIHIEJ_02575)
   Rhea 29783, 29784; MetaNetX MNXR97025

43. Major Facilitator(MFS) TCDB:2.A.1.14.6 (Clt)
   Chloride [extracellular space] <-> Chloride [cytosol]
   Rhea 29823, 29824; MetaNetX MNXR96797

44. D-alanine transport via proton symport (DALAt2r)
   D-Alanine [extracellular space] + H+ [extracellular space] -> D-Alanine [cytosol] + H+ [cytosol]
   Genes: JPAIHIEJ_00121 or JPAIHIEJ_00122 or JPAIHIEJ_01886 or JPAIHIEJ_02084
   Rhea 28903, 28904; MetaNetX MNXR97135

45. Dodecanoate transport via proton symport (DDCAt2pp)
   Dodecanoate (n-C12:0) [periplasm] + H+ [periplasm] -> Dodecanoate (n-C12:0) [cytosol] + H+ [cytosol]
   MetaNetX MNXR97210

46. Dipeptide transport via ABC system  ala asp (DIPEPabc1)
   Ala L asp L [extracellular space] + ATP [cytosol] + H2O [cytosol] -> ADP [cytosol] + Ala L asp L [cytosol] + H+ [cytosol] + Phosphate [cytosol]
   Genes: JPAIHIEJ_02066
   Rhea 37263, 37264; MetaNetX MNXR97467

47. Dipeptide transport via ABC system  gly glu (DIPEPabc10)
   ATP [cytosol] + Gly glu L [extracellular space] + H2O [cytosol] -> ADP [cytosol] + Gly glu L [cytosol] + H+ [cytosol] + Phosphate [cytosol]
   Genes: JPAIHIEJ_02066
   MetaNetX MNXR97468

48. Dipeptide transport via ABC system  met ala (DIPEPabc12)
   ATP [cytosol] + H2O [cytosol] + Met L ala L C8H16N2O3S [extracellular space] -> ADP [cytosol] + H+ [cytosol] + Met L ala L C8H16N2O3S [cytosol] + Phosphate [cytosol]
   Genes: JPAIHIEJ_02066
   MetaNetX MNXR97470

49. Dipeptide transport via ABC system  gly asp (DIPEPabc13)
   ATP [cytosol] + Gly asp L [extracellular space] + H2O [cytosol] -> ADP [cytosol] + Gly asp L [cytosol] + H+ [cytosol] + Phosphate [cytosol]
   Genes: JPAIHIEJ_02066
   MetaNetX MNXR142734

50. Dipeptide transport via ABC system  gly pro L (DIPEPabc14)
   ATP [cytosol] + Gly pro L C7H12N2O3 [extracellular space] + H2O [cytosol] -> ADP [cytosol] + Gly pro L C7H12N2O3 [cytosol] + H+ [cytosol] + Phosphate [cytosol]
   Genes: JPAIHIEJ_02066
   MetaNetX MNXR97472

51. Dipeptide transport via ABC system  cgly (DIPEPabc15)
   ATP [cytosol] + Cys Gly [extracellular space] + H2O [cytosol] -> ADP [cytosol] + Cys Gly [cytosol] + H+ [cytosol] + Phosphate [cytosol]
   Genes: JPAIHIEJ_02066
   MetaNetX MNXR96656

52. Dipeptide transport via ABC system  ala glu (DIPEPabc3)
   Ala L glu L [extracellular space] + ATP [cytosol] + H2O [cytosol] -> ADP [cytosol] + Ala L glu L [cytosol] + H+ [cytosol] + Phosphate [cytosol]
   Genes: JPAIHIEJ_02066
   MetaNetX MNXR97474

53. Dipeptide transport via ABC system  gly asn (DIPEPabc8)
   ATP [cytosol] + Gly asn L [extracellular space] + H2O [cytosol] -> ADP [cytosol] + Gly asn L [cytosol] + H+ [cytosol] + Phosphate [cytosol]
   Genes: JPAIHIEJ_02066
   MetaNetX MNXR97479

54. D-serine transport via proton symport (DSERt2)
   H+ [extracellular space] + D-Serine [extracellular space] -> H+ [cytosol] + D-Serine [cytosol]
   Genes: JPAIHIEJ_00121 or JPAIHIEJ_00122 or JPAIHIEJ_01886 or JPAIHIEJ_02084
   MetaNetX MNXR97798

55. Iron (II) transport via ABC system (FE2abc)
   ATP [cytosol] + Fe2+ [extracellular space] + H2O [cytosol] -> ADP [cytosol] + Fe2+ [cytosol] + H+ [cytosol] + Phosphate [cytosol]
   Genes: JPAIHIEJ_00301 or JPAIHIEJ_01457 or JPAIHIEJ_01831 or (JPAIHIEJ_01459 and JPAIHIEJ_01460 and JPAIHIEJ_01461)
   MetaNetX MNXR99504

56. Iron (III) transport via ABC system (FE3abc), EC 3.6.3.30
   ATP [cytosol] + Iron (Fe3+) [extracellular space] + H2O [cytosol] -> ADP [cytosol] + Iron (Fe3+) [cytosol] + H+ [cytosol] + Phosphate [cytosol]
   Genes: JPAIHIEJ_00019 or JPAIHIEJ_00867 or (JPAIHIEJ_00147 and JPAIHIEJ_00148 and JPAIHIEJ_00149 and JPAIHIEJ_00150)
   Rhea 12332, 12333; MetaNetX MNXR99525

57. Formate transport in via proton symport (FORt2)
   Formate [extracellular space] + H+ [extracellular space] -> Formate [cytosol] + H+ [cytosol]
   Genes: JPAIHIEJ_01536
   MetaNetX MNXR99621

58. D-fructose transport via PEP:Pyr PTS (FRUpts)
   D-Fructose [extracellular space] + Phosphoenolpyruvate [cytosol] -> D-Fructose 1-phosphate [cytosol] + Pyruvate [cytosol]
   Genes: (JPAIHIEJ_00450 and JPAIHIEJ_00451 and JPAIHIEJ_00878) or (JPAIHIEJ_00450 and JPAIHIEJ_00451 and JPAIHIEJ_00879) or (JPAIHIEJ_00450 and JPAIHIEJ_00451 and JPAIHIEJ_00880) or (JPAIHIEJ_00450 and JPAIHIEJ_00451 and JPAIHIEJ_01527)
   MetaNetX MNXR99661

59. Galactitol transport via PEP:Pyr PTS (GALTpts)
   Galactitol [extracellular space] + Phosphoenolpyruvate [cytosol] -> Galactitol 1-phosphate [cytosol] + Pyruvate [cytosol]
   Genes: JPAIHIEJ_00450 and JPAIHIEJ_00451
   MetaNetX MNXR100018

60. D galactose transport in via proton symport (GALt2)
   D-Galactose [extracellular space] + H+ [extracellular space] -> D-Galactose [cytosol] + H+ [cytosol]
   Genes: JPAIHIEJ_01042
   Rhea 29019, 29020; MetaNetX MNXR100026

61. D-glucosamine transport via PEP:Pyr PTS (GAMpts)
   D-Glucosamine [extracellular space] + Phosphoenolpyruvate [cytosol] -> D-Glucosamine 6-phosphate [cytosol] + Pyruvate [cytosol]
   Genes: JPAIHIEJ_00052 or JPAIHIEJ_01692
   MetaNetX MNXR100034

62. D gluconate transport via proton symport (GLCNt2ir)
   D Gluconate [extracellular space] + H+ [extracellular space] -> D Gluconate [cytosol] + H+ [cytosol]
   Genes: JPAIHIEJ_01928
   Rhea 28831, 28832; MetaNetX MNXR100209

63. D-glucose transport via ABC system (GLCabc), EC 3.6.3.17
   ATP [cytosol] + D-Glucose [extracellular space] + H2O [cytosol] -> ADP [cytosol] + D-Glucose [cytosol] + H+ [cytosol] + Phosphate [cytosol]
   Genes: JPAIHIEJ_01657 or (JPAIHIEJ_01287 and JPAIHIEJ_01656)
   MetaNetX MNXR100236

64. D-glucose transport via PEP:Pyr PTS (GLCpts)
   D-Glucose [extracellular space] + Phosphoenolpyruvate [cytosol] -> D-Glucose 6-phosphate [cytosol] + Pyruvate [cytosol]
   Genes: JPAIHIEJ_00052 or JPAIHIEJ_01692 or JPAIHIEJ_02567 or (JPAIHIEJ_00450 and JPAIHIEJ_00451 and JPAIHIEJ_00878) or (JPAIHIEJ_00450 and JPAIHIEJ_00451 and JPAIHIEJ_00879) or (JPAIHIEJ_00450 and JPAIHIEJ_00451 and JPAIHIEJ_00880)
   MetaNetX MNXR100237

65. L-glutamine transport via ABC system (GLNabc), EC 3.6.3.21
   ATP [cytosol] + L-Glutamine [extracellular space] + H2O [cytosol] -> ADP [cytosol] + L-Glutamine [cytosol] + H+ [cytosol] + Phosphate [cytosol]
   Genes: JPAIHIEJ_00543 or JPAIHIEJ_01429 or JPAIHIEJ_01506 or JPAIHIEJ_01540 or (JPAIHIEJ_00933 and JPAIHIEJ_00934) or (JPAIHIEJ_01429 and JPAIHIEJ_01722) or (JPAIHIEJ_01504 and JPAIHIEJ_01505 and JPAIHIEJ_01506)
   Rhea 29895, 29896; MetaNetX MNXR100258

66. L-glutamate transport via ABC system (GLUabc), EC 3.6.3.21
   ATP [cytosol] + L-Glutamate [extracellular space] + H2O [cytosol] -> ADP [cytosol] + L-Glutamate [cytosol] + H+ [cytosol] + Phosphate [cytosol]
   Genes: JPAIHIEJ_00543 or JPAIHIEJ_01506 or JPAIHIEJ_02575 or (JPAIHIEJ_00971 and JPAIHIEJ_00972)
   Rhea 29035, 29036; MetaNetX MNXR100299

67. Glycine betaine transport via ABC system (GLYBabc)
   ATP [cytosol] + Glycine betaine [extracellular space] + H2O [cytosol] -> ADP [cytosol] + Glycine betaine [cytosol] + H+ [cytosol] + Phosphate [cytosol]
   Genes: JPAIHIEJ_01533 or (JPAIHIEJ_00234 and JPAIHIEJ_02527) or (JPAIHIEJ_01240 and JPAIHIEJ_01241) or (JPAIHIEJ_01920 and JPAIHIEJ_01921)
   Rhea 32783, 32784; MetaNetX MNXR100314

68. Sn-Glycerol 3-phosphate transport via ABC system (GLYC3Pabc), EC 3.6.3.20
   ATP [cytosol] + Glycerol 3-phosphate [extracellular space] + H2O [cytosol] -> ADP [cytosol] + Glycerol 3-phosphate [cytosol] + H+ [cytosol] + Phosphate [cytosol]
   Genes: JPAIHIEJ_01657 or JPAIHIEJ_02087
   Rhea 21668, 21669; MetaNetX MNXR100320

69. Glycerol-3-phosphate : phosphate antiporter (GLYC3Pt6)
   Glycerol 3-phosphate [extracellular space] + Phosphate [cytosol] -> Glycerol 3-phosphate [cytosol] + Phosphate [extracellular space]
   Genes: JPAIHIEJ_01809
   Rhea 29015, 29016; MetaNetX MNXR100321

70. Gly-Cys ABC transporters (GLYCYSabc)
   ATP [cytosol] + Gly-Cys [extracellular space] + H2O [cytosol] -> ADP [cytosol] + Gly-Cys [cytosol] + Phosphate [cytosol]
   Genes: JPAIHIEJ_02066

71. Dipeptide transport via ABC system gly-gln (GLYGLNtr)
   ATP [cytosol] + Gly-Gln [extracellular space] + H2O [cytosol] -> ADP [cytosol] + Gly-Gln [cytosol] + H+ [cytosol] + Phosphate [cytosol]
   Genes: JPAIHIEJ_02066

72. Tripeptide transport (GLYGLYGLNtr)
   ATP [cytosol] + Glycine-glycine-glutamine tripeptide [extracellular space] + H2O [cytosol] -> ADP [cytosol] + Glycine-glycine-glutamine tripeptide [cytosol] + H+ [cytosol] + Phosphate [cytosol]
   Genes: JPAIHIEJ_02066

73. Gly-Leu ABC transporters (GLYLEUtr)
   ATP [cytosol] + Gly-Leu [extracellular space] + H2O [cytosol] -> ADP [cytosol] + Gly-Leu [cytosol] + Phosphate [cytosol]
   Genes: JPAIHIEJ_02066

74. Dipeptide transport via ABC system gly-met (GLYMETtr)
   ATP [cytosol] + Gly-Met [extracellular space] + H2O [cytosol] -> ADP [cytosol] + Gly-Met [cytosol] + H+ [cytosol] + Phosphate [cytosol]
   Genes: JPAIHIEJ_02066

75. Gly-Phe ABC transporters (GLYPHEtr)
   ATP [cytosol] + Gly-Phe [extracellular space] + H2O [cytosol] -> ADP [cytosol] + Gly-Phe [cytosol] + Phosphate [cytosol]
   Genes: JPAIHIEJ_02066

76. Gly-Try ABC transporters (GLYTYRabc)
   ATP [cytosol] + Gly-Tyr [extracellular space] + H2O [cytosol] -> ADP [cytosol] + Gly-Tyr [cytosol] + Phosphate [cytosol]
   Genes: JPAIHIEJ_02066

77. GMP transport inout via proton symport (GMPt6)
   GMP [extracellular space] + H+ [extracellular space] -> GMP [cytosol] + H+ [cytosol]
   MetaNetX MNXR100385

78. Glutathione transport (GTHRDt2_1)
   ATP [cytosol] + Reduced glutathione [extracellular space] + H2O [cytosol] -> ADP [cytosol] + Reduced glutathione [cytosol] + H+ [cytosol] + Phosphate [cytosol]
   Genes: JPAIHIEJ_01572 or (JPAIHIEJ_01505 and JPAIHIEJ_02575)

79. Hexadecanoate transport via proton symport (HDCAt2pp)
   H+ [periplasm] + Hexadecanoate (n-C16:0) [periplasm] -> H+ [cytosol] + Hexadecanoate (n-C16:0) [cytosol]
   MetaNetX MNXR100583

80. L-histidine transport via ABC system (HISabc), EC 3.6.3.21
   ATP [cytosol] + H2O [cytosol] + L-Histidine [extracellular space] -> ADP [cytosol] + H+ [cytosol] + L-Histidine [cytosol] + Phosphate [cytosol]
   Genes: JPAIHIEJ_00543 or JPAIHIEJ_01506
   Rhea 29891, 29892; MetaNetX MNXR100644

81. Hydroxymethl pyrimidine phosphate ABC transport (HMPPtr)
   4-Amino-5-hydroxymethyl-2-methylpyrimidine [extracellular space] + ATP [cytosol] + H2O [cytosol] -> 4-Amino-5-hydroxymethyl-2-methylpyrimidine [cytosol] + ADP [cytosol] + H+ [cytosol] + Phosphate [cytosol]
   Genes: JPAIHIEJ_00152 or JPAIHIEJ_00153 or (JPAIHIEJ_00152 and JPAIHIEJ_00153)

82. Hydroquinone transport inout via proton symport (HQNt6)
   H+ [extracellular space] + Hydroquinone [extracellular space] <-> H+ [cytosol] + Hydroquinone [cytosol]
   MetaNetX MNXR100703

83. Indoleacetaldehyde transport  extracellular (ID3ACALDt)
   Indole 3 acetaldehyde [cytosol] <-> Indole 3 acetaldehyde [extracellular space]
   MetaNetX MNXR100791

84. L-isoleucine transport via ABC system (ILEabc)
   ATP [cytosol] + H2O [cytosol] + L-Isoleucine [extracellular space] -> ADP [cytosol] + H+ [cytosol] + L-Isoleucine [cytosol] + Phosphate [cytosol]
   Genes: JPAIHIEJ_00497 or JPAIHIEJ_00543 or JPAIHIEJ_01506
   Rhea 29819, 29820; MetaNetX MNXR100821

85. L isoleucine reversible transport via proton symport (ILEt2r)
   H+ [extracellular space] + L-Isoleucine [extracellular space] -> H+ [cytosol] + L-Isoleucine [cytosol]
   Genes: JPAIHIEJ_00777
   MetaNetX MNXR100822

86. Potassium ABC transporter (Kabc), EC 3.6.3.10, 3.6.3.12
   ATP [cytosol] + H2O [cytosol] + Potassium [extracellular space] -> ADP [cytosol] + H+ [cytosol] + Potassium [cytosol] + Phosphate [cytosol]
   Genes: JPAIHIEJ_00597 and JPAIHIEJ_00598 and JPAIHIEJ_00599
   Rhea 16777, 16778; MetaNetX MNXR100657

87. Lactose transport via ABC system (import) (LCTSabc)
   ATP [cytosol] + H2O [cytosol] + Lactose [extracellular space] -> ADP [cytosol] + H+ [cytosol] + Lactose [cytosol] + Phosphate [cytosol]
   Genes: JPAIHIEJ_01657
   MetaNetX MNXR101024

88. Cysteate transport via ABC system (LCYSTabc)
   L-Cysteate [extracellular space] + ATP [cytosol] + H2O [cytosol] -> L-Cysteate [cytosol] + ADP [cytosol] + H+ [cytosol] + Phosphate [cytosol]
   Genes: JPAIHIEJ_00867
   MetaNetX MNXR101033

89. L-leucine transport via ABC system (LEUabc)
   ATP [cytosol] + H2O [cytosol] + L-Leucine [extracellular space] -> ADP [cytosol] + H+ [cytosol] + L-Leucine [cytosol] + Phosphate [cytosol]
   Genes: JPAIHIEJ_00497 or JPAIHIEJ_00543 or JPAIHIEJ_01506
   Rhea 29807, 29808; MetaNetX MNXR101054